SRR9275431.asm1 (Gibbons-Lab/2021_microbiome_course_data): 4 hydroxyphenylacetate catabolism
Organism: an organism or community that the file does not name
5 reactions and 1 gene.
The model file names no subsystems; reactions are grouped by the subsystem or pathway that their identifiers have in BiGG, VMH, KEGG or MetaCyc, so a group may be only a fragment of its pathway.

- 4-Hydroxyphenylacetate + H+ + Nicotinamide adenine dinucleotide - reduced + O2 → 3-4-Dihydroxyphenylacetate + H2O + Nicotinamide adenine dinucleotide in the cytosol. 4 hydroxyphenylacetate 3 monooxygenase nadh (EC 1.14.14.9), no gene assigned.
- 3-4-Dihydroxyphenylacetate + O2 → 2-Hydroxy-5-carboxymethylmuconate-Semialdehyde + H+ in the cytosol. 3 4 dihydroxyphenylacetate 2 3 dioxygenase (EC 1.13.11.15), no gene assigned.
- 2-Hydroxy-5-carboxymethylmuconate-Semialdehyde + H2O + Nicotinamide adenine dinucleotide → 5-Carboxymethyl-2-hydroxymuconate + 2 H+ + Nicotinamide adenine dinucleotide - reduced in the cytosol. 4 carboxy 2 hydroxymuconate 6 semialdehyde dehydrogenase (EC 1.1.1.312, 1.2.1.60), no gene assigned.
- 5-Carboxymethyl-2-hydroxymuconate → 5-Carboxy-2-oxohept-3-enedioate in the cytosol. 5 carboxymethyl 2 hydroxymuconate delta isomerase (EC 5.3.3.10), no gene assigned.
- 5-Carboxy-2-oxohept-3-enedioate + H+ → 2-Hydroxyhepta-2-4-dienedioate + CO2 in the cytosol. 5 carboxy 2 oxohept 3 enedioate decarboxylation, encoded by k141_46_12.